Generated from BioCyc Pathway/Genome Database (bernardnguyen/RetSynth): peptidoglycan biosynthesis V (beta-lactam resistance)
Organism: an organism or community that the file does not name
8 reactions and 2 genes.

1. 3.4.17.14-RXN
   UDP-N-acetyl-alpha-D-muramoyl-L-alanyl-gamma-D-glutamyl-L-lysyl-D-alanyl-D-alanine + H2O => UDP-N-acetyl-alpha-D-muramoyl-L-alanyl-gamma-D-glutamyl-L-lysyl-D-alanine + D-alanine  (CCO-CYTOSOL)
   Genes: G-11903

2. RXN-11347, EC 2.7.8.13
   UDP-N-acetyl-alpha-D-muramoyl-L-alanyl-gamma-D-glutamyl-L-lysyl-D-alanine + di-trans,octa-cis-undecaprenyl phosphate => undecaprenyl-diphospho-N-acetylmuramoyl-L-alanyl-gamma-D-glutamyl-L-lysyl- D-alanine + UMP  (CCO-CYTOSOL)

3. RXN-11346, EC 2.4.1.227
   undecaprenyl-diphospho-N-acetylmuramoyl-L-alanyl-gamma-D-glutamyl-L-lysyl- D-alanine + UDP-N-acetyl-alpha-D-glucosamine => H+ + ditrans,octacis-undecaprenyldiphospho-N-acetyl-(N-acetylglucosaminyl)muramoyl-L-alanyl-gamma-D-glutamyl-L-lysyl-D-alanine + UDP  (CCO-CYTOSOL)

4. RXN-11345
   ditrans,octacis-undecaprenyldiphospho-N-acetyl-(N-acetylglucosaminyl)muramoyl-L-alanyl-gamma-D-glutamyl-L-lysyl-D-alanine + ammonium => ditrans,octacis-undecaprenyldiphospho-N-acetyl-(N-acetylglucosaminyl)muramoyl-L-alanyl-gamma-D-isoglutaminyl-L-lysyl-D-alanine + H2O  (CCO-CYTOSOL)

5. RXN-11344, EC 6.3.1.12
   ditrans,octacis-undecaprenyldiphospho-N-acetyl-(N-acetylglucosaminyl)muramoyl-L-alanyl-gamma-D-isoglutaminyl-L-lysyl-D-alanine + D-aspartate + ATP => ditrans,octacis-undecaprenyldiphospho-N-acetyl-(N-acetylglucosaminyl)muramoyl-L-alanyl-gamma-D-isoglutaminyl-N-(beta-D-asparatyl)-L-lysyl-D-alanine + ADP + phosphate + H+  (CCO-CYTOSOL)

6. RXN-11343
   ditrans,octacis-undecaprenyldiphospho-N-acetyl-(N-acetylglucosaminyl)muramoyl-L-alanyl-gamma-D-isoglutaminyl-N-(beta-D-asparatyl)-L-lysyl-D-alanine + ammonium => ditrans,octacis-undecaprenyldiphospho-N-acetyl-(N-acetylglucosaminyl)muramoyl-L-alanyl-gamma-D-isoglutaminyl-N-(beta-D-asparaginyl)-L-lysyl-D-alanine + H2O  (CCO-CYTOSOL)

7. RXN-11348, EC 2.4.1.129
   2 ditrans,octacis-undecaprenyldiphospho-N-acetyl-(N-acetylglucosaminyl)muramoyl-L-alanyl-gamma-D-isoglutaminyl-N-(beta-D-asparaginyl)-L-lysyl-D-alanine => H+ + a peptidoglycan dimer (tetrapeptide) + di-trans,octa-cis-undecaprenyl diphosphate  (CCO-CYTOSOL)

8. RXN-11349, EC 3.4.16.-
   2 a peptidoglycan dimer (tetrapeptide) + 3 H2O => H+ + a peptidoglycan tetramer with L,D cross-links (L-lys-D-Asn-L-Lys) + di-trans,octa-cis-undecaprenyl diphosphate + 4 D-alanine  (CCO-CYTOSOL)
   Genes: EFXG_01360

Genes: EFXG_01360, G-11903